Ascorbate Metabolism (SMP0666885)

Organism: Bacillus subtilis
Category: Metabolite Pathway / Metabolic
Propagated by homology from SMP0000814

Description:
E. coli is able to utilize L-ascorbate (vitamin C) as the sole source of carbon under anaerobic and aerobic conditions. Ascorbic acid in the cytoplasm is processed through a spontaneous reaction with a hydrogen ion and hydrogen peroxide, producing water, dehydroascorbic acid and ascorbic acid. Dehydroascorbic acid reacts with water spontaneously producing an isomer, dehydroascorbate (bicyclic form). The compound then loses a hydrogen ion resulting in a 2,3-Diketo-L-gulonate which is then reduced through a NADH dependent 2,3 diketo-L-gulonate reductase, releasing a NAD and 3-Dehydro-L-gulonate. 3-Dehydro-L-gulonate is phosphorylated through an ATP mediated L-xylulose/3-keto-L-gulonate kinase resulting in an ADP, hydrogen ion and a 3-Keto-L-gulonate 6 phosphate. L-ascorbate can also be imported and converted to L-ascorbate-6-phosphate by the L-ascorbate PTS transporter. L-ascorbate-6-phosphate reacts with a probable L-ascorbate-6-phosphate lactonase ulaG, resulting in a 3-keto-L-gulonate 6-phosphate. The compound 3-keto-L-gulonate 6-phosphate can then be processed aerobically or anaerobically. Aerobic: 3-keto-L-gulonate 6-phosphate is decarboxylated by a 3-keto-L-gulonate-6-phosphate decarboxylase ulaD, releasing carbon dioxide and L-xylulose-5-phosphate, which is then changed into an isomer by L-ribulose-5-phosphate 3-epimerase ulaE, resulting in L-ribulose 5-phosphate. The product also changes into a different isomer through a L-ribulose-5-phosphate 4-epimerase ulaF resulting in Xylulose 5-phosphate, which is finally used as part of the pentose phosphate pathway. Anaerobic: 3-keto-L-gulonate 6-phosphate is decarboxylated by 3-keto-L-gulonate 6-phosphate decarboxylase sgbH, releasing carbon dioxide and L-xylulose-5-phosphate, which is changed into an isomer by predicted L-xylulose 5-phosphate 3-epimerase, resulting in L-ribulose 5-phosphate. The product again changes into a different isomer through a L-ribulose-5-phosphate 4-epimerase resulting in Xylulose 5-phosphate. Xylulose 5-phosphate then continues as part of the pentose phosphate pathway. Expression of the ula regulon is regulated by the L-ascorbate 6-phosphate-binding repressor UlaR and by cAMP-CRP. Under aerobic conditions, metabolism of L-ascorbate is hindered by the special reactivity and toxicity of this compound in the presence of oxygen.